698951.3 (emmamglass/bacterialvaginosis_interactions): Carbon fixation in photosynthetic organisms
Organism: Gardnerella vaginalis 75712
3 reactions and 4 genes.
The model file names no subsystems; reactions are grouped by the subsystem or pathway that their identifiers have in BiGG, VMH, KEGG or MetaCyc, so a group may be only a fragment of its pathway.
Gene identifiers with a prefix, such as gvh:HMPREF9231_0780, appear to be sequence matches in KEGG and can belong to other species.

1. Transketolase, Putative, EC 2.2.1.1
   D-fructose-6-phosphate + Glyceraldehyde3-phosphate <-> D-Xylulose5-phosphate + D-Erythrose4-phosphate  (cytosol)
   Genes: gvh:HMPREF9231_0780 or apv:Apar_0129

2. Sedoheptulose 1,7-Bisphosphate D-Glyceraldehyde-3-Phosphate-Lyase, EC 4.1.2.-, 4.1.2.13
   Glycerone-phosphate + D-Erythrose4-phosphate <-> Sedoheptulose 1,7-bisphosphate  (cytosol)
   Genes: gvg:HMPREF0421_20056

3. D-fructose-6-phosphate D-erythrose-4-phosphate-lyase (adding phosphate, acetyl-phosphate-forming), EC 4.1.2.22
   6-O-phosphonato-beta-D-fructofuranose + Phosphate -> H2O + Acetylphosphate + D-Erythrose4-phosphate  (cytosol)
   Genes: gvg:HMPREF0421_20576

Genes: gvh:HMPREF9231_0780, apv:Apar_0129, gvg:HMPREF0421_20576, gvg:HMPREF0421_20056